A KEGG organism pathway
Organism: Saccharolobus solfataricus P2 (Prokaryotes > Archaea > Thermoproteota > Saccharolobus)
Derived from the reference map by orthology, which does not show that the pathway is active here.

## Reaction sequence 1
1. D-Fructose 6-phosphate => D-Glucosamine 6-phosphate. L-Glutamine + D-Fructose 6-phosphate <=> L-Glutamate + D-Glucosamine 6-phosphate (R00768, EC 2.6.1.16). Catalysed by glutamine---fructose-6-phosphate transaminase (isomerizing): glmS-1 (SSO0382), glmS-2 (SSO1268).
2. D-Glucosamine 6-phosphate <=> D-Galactosamine 6-phosphate (R12220, EC 5.1.3.42). Catalysed by D-glucosamine-6-phosphate 4-epimerase: SSO2281.
3. D-Galactosamine 6-phosphate <=> alpha-D-Galactosamine 1-phosphate (R12221, EC 5.4.2.13). Catalysed by phosphogalactosamine/phosphoglucosamine mutase: pmM (SSO0207).
4. alpha-D-Galactosamine 1-phosphate => N-Acetyl-alpha-D-galactosamine 1-phosphate. Acetyl-CoA + alpha-D-Galactosamine 1-phosphate <=> CoA + N-Acetyl-alpha-D-galactosamine 1-phosphate (R12242, EC 2.3.1.276). Catalysed by UDP-N-acetylglucosamine diphosphorylase / glucose-1-phosphate thymidylyltransferase / UDP-N-acetylgalactosamine diphosphorylase / glucosamine-1-phosphate N-acetyltransferase / galactosamine-1-phosphate N-acetyltransferase: SSO0745.
5. N-Acetyl-alpha-D-galactosamine 1-phosphate => UDP-N-acetyl-D-galactosamine. UTP + N-Acetyl-alpha-D-galactosamine 1-phosphate <=> Diphosphate + UDP-N-acetyl-D-galactosamine (R10183, EC 2.7.7.83). Catalysed by UDP-N-acetylglucosamine diphosphorylase / glucose-1-phosphate thymidylyltransferase / UDP-N-acetylgalactosamine diphosphorylase / glucosamine-1-phosphate N-acetyltransferase / galactosamine-1-phosphate N-acetyltransferase: SSO0745.

## Reaction sequence 2
1. D-Glucose 1-phosphate => dTDP-glucose. dTTP + D-Glucose 1-phosphate <=> Diphosphate + dTDP-glucose (R02328, EC 2.7.7.24). Catalysed by glucose-1-phosphate thymidylyltransferase: SSO0381, SSO0831, SSO1782; UDP-N-acetylglucosamine diphosphorylase / glucose-1-phosphate thymidylyltransferase / UDP-N-acetylgalactosamine diphosphorylase / glucosamine-1-phosphate N-acetyltransferase / galactosamine-1-phosphate N-acetyltransferase: SSO0745.
2. dTDP-glucose => dTDP-4-oxo-6-deoxy-D-glucose. dTDP-glucose <=> dTDP-4-oxo-6-deoxy-D-glucose + H2O (R06513, EC 4.2.1.46). Catalysed by dTDP-glucose 4,6-dehydratase: rfbB-1 (SSO0830), rfbB-2 (SSO1734), rfbB-3 (SSO1781).
3. dTDP-4-oxo-6-deoxy-D-glucose <=> dTDP-4-dehydro-beta-L-rhamnose (R06514, EC 5.1.3.13). Catalysed by dTDP-4-dehydrorhamnose 3,5-epimerase: rfbC-1 (SSO0833), rfbC-2 (SSO1923).
4. dTDP-4-dehydro-beta-L-rhamnose => dTDP-L-rhamnose. dTDP-L-rhamnose + NADP+ <=> dTDP-4-dehydro-beta-L-rhamnose + NADPH + H+ (R02777, EC 1.1.1.133). Catalysed by dTDP-4-dehydrorhamnose reductase: rfbD-1 (SSO0832), rfbD-2 (SSO1783), rfbD-3 (SSO2161).

## Reaction sequence 3
1. D-Fructose 6-phosphate => D-Glucosamine 6-phosphate. Reaction R00768 (glmS-1, glmS-2), as in step 1 of reaction sequence 1.
2. D-Glucosamine 6-phosphate => alpha-D-Glucosamine 1-phosphate. alpha-D-Glucosamine 1-phosphate <=> D-Glucosamine 6-phosphate (R02060, EC 5.4.2.10). Catalysed by phosphogalactosamine/phosphoglucosamine mutase: pmM.
3. alpha-D-Glucosamine 1-phosphate => N-Acetyl-alpha-D-glucosamine 1-phosphate. Acetyl-CoA + alpha-D-Glucosamine 1-phosphate <=> CoA + N-Acetyl-alpha-D-glucosamine 1-phosphate (R05332, EC 2.3.1.157). Catalysed by UDP-N-acetylglucosamine diphosphorylase / glucose-1-phosphate thymidylyltransferase / UDP-N-acetylgalactosamine diphosphorylase / glucosamine-1-phosphate N-acetyltransferase / galactosamine-1-phosphate N-acetyltransferase: SSO0745.
4. N-Acetyl-alpha-D-glucosamine 1-phosphate => UDP-N-acetyl-alpha-D-glucosamine. UTP + N-Acetyl-alpha-D-glucosamine 1-phosphate <=> Diphosphate + UDP-N-acetyl-alpha-D-glucosamine (R00416, EC 2.7.7.23). Catalysed by UDP-N-acetylglucosamine diphosphorylase / glucose-1-phosphate thymidylyltransferase / UDP-N-acetylgalactosamine diphosphorylase / glucosamine-1-phosphate N-acetyltransferase / galactosamine-1-phosphate N-acetyltransferase: SSO0745.

## Reaction sequence 4
1. D-Fructose 6-phosphate <=> D-Mannose 6-phosphate. D-Mannose 6-phosphate <=> D-Fructose 6-phosphate (R00772, EC 5.3.1.8). Catalysed by glucose/mannose-6-phosphate isomerase: SSO2281.
2. D-Mannose 6-phosphate <=> D-Mannose 1-phosphate (R01818, EC 5.4.2.8). Catalysed by phosphomannomutase / phosphoglucomutase: pmM.
3. D-Mannose 1-phosphate => GDP-mannose. GTP + D-Mannose 1-phosphate <=> Diphosphate + GDP-mannose (R00885, EC 2.7.7.13). Catalysed by mannose-1-phosphate guanylyltransferase: SSO0317.

## Reaction sequence 5 (genes listed for only part of it)
1. alpha-D-Glucose => alpha-D-Glucose 6-phosphate. Reaction R01786 or R02189. No gene is listed for this step.
2. alpha-D-Glucose 6-phosphate => D-Glucose 1-phosphate. D-Glucose 1-phosphate <=> alpha-D-Glucose 6-phosphate (R00959, EC 5.4.2.2). Catalysed by phosphomannomutase / phosphoglucomutase: pmM.
3. D-Glucose 1-phosphate => UDP-glucose. UTP + D-Glucose 1-phosphate <=> Diphosphate + UDP-glucose (R00289, EC 2.7.7.9). Catalysed by UTP--glucose-1-phosphate uridylyltransferase: SSO0813.

## Reaction sequence 6 (genes listed for only part of it)
1. UDP-glucose => UDP-glucuronate. UDP-glucose + H2O + 2 NAD+ <=> UDP-glucuronate + 2 NADH + 2 H+ (R00286, EC 1.1.1.22). Catalysed by UDPglucose 6-dehydrogenase: ugd (SSO0810).
2. UDP-glucuronate => UDP-D-xylose. UDP-glucuronate <=> UDP-D-xylose + CO2 (R01384, EC 4.1.1.35). Catalysed by UDP-glucuronate decarboxylase: galE-2 (SSO0809).
3. UDP-D-xylose <=> UDP-L-arabinose. Reaction R01473. No gene is listed for this step.

## Further reactions
* UDP-N-acetyl-2-amino-2-deoxy-D-glucuronate => UDP-2-acetamido-2-deoxy-alpha-D-ribo-hex-3-uluronate. UDP-N-acetyl-2-amino-2-deoxy-D-glucuronate + NAD+ <=> UDP-2-acetamido-2-deoxy-alpha-D-ribo-hex-3-uluronate + NADH + H+ (R10140, EC 1.1.1.335). Catalysed by UDP-N-acetyl-2-amino-2-deoxyglucuronate dehydrogenase: SSO3049.
* UDP-glucose <=> UDP-alpha-D-galactose (R00291, EC 5.1.3.2). Catalysed by UDP-glucose 4-epimerase: galE-2 (SSO0166).
* alpha-D-Glucose 6-phosphate <=> D-Fructose 6-phosphate (R13199, EC 5.3.1.9). Catalysed by glucose/mannose-6-phosphate isomerase: SSO2281.
* UDP-glucose => UDP-6-sulfoquinovose. UDP-glucose + Sulfite <=> UDP-6-sulfoquinovose + H2O (R05775, EC 3.13.1.1). Catalysed by UDP-sulfoquinovose synthase: sqdB (SSO2583).

This pathway is Biosynthesis of nucleotide sugars - Saccharolobus solfataricus P2.
KEGG pathway sso01250
Class: Pathway map

## Modules complete in this genome
* dTDP-L-Rha biosynthesis, Glc-1P => dTDP-L-Rha (M00793)
* UDP-GlcNAc biosynthesis, prokaryotes, Fru-6P => UDP-GlcNAc (M00909)
* UDP-GalNAc biosynthesis, Fru-6P => UDP-GalNAc (M01002)
* GDP-Man biosynthesis, Fru-6P => GDP-Man (M01000)
